One subsystem of AGORA2 Actinomyces johnsonii F0510, a genome-scale metabolic model of Actinomyces johnsonii F0510, version 2.01: 13 reactions and 15 genes.

- N,N-diacetylchitobiose + H2O <-> 2 N-acetyl-D-glucosamine in the cytosol. Hexosaminidase (EC 3.2.1.52), encoded by HMPREF1549_RS03115.
- N-acetyl-D-glucosamine <-> N-acetyl-D-mannosamine in the cytosol. N-Acetylglucosamine 2-Epimerase (EC 5.1.3.8), encoded by HMPREF1549_RS06165.
- H2O + UDP-N-acetyl-alpha-D-glucosamine(2-) <-> N-acetyl-D-mannosamine + H+ + UDP in the cytosol. UDP-N-acetyl-D-glucosamine 2-epimerase (Hydrolysis) (EC 3.2.1.183, 5.1.3.14, 5.1.3.7), encoded by HMPREF1549_RS00190 or HMPREF1549_RS10940.
- N-acetyl-D-mannosamine 6-phosphate(2-) <-> N-acetyl-D-glucosamine 6-phosphate(2-) in the cytosol. N-acetylmannosamine 6-phosphate epimerase (EC 5.1.3.9), encoded by HMPREF1549_RS11530.
- N-acetyl-D-glucosamine 6-phosphate(2-) + H2O -> Acetate + D-Glucosamine 6-phosphate in the cytosol. N-Acetylglucosamine-6-Phosphate Deacetylase (EC 3.5.1.25), encoded by HMPREF1549_RS10195.
- D-Glucosamine 6-phosphate + H2O -> D-Fructose 6-phosphate + Ammonium in the cytosol. Glucosamine-6-Phosphate Deaminase (EC 3.5.99.6), encoded by HMPREF1549_RS11510.
- D-Fructose 6-phosphate + L-glutamine -> D-Glucosamine 6-phosphate + L-glutamate in the cytosol. Glutamine-Fructose-6-Phosphate Transaminase (EC 2.6.1.16), encoded by HMPREF1549_RS04775.
- N-Acetyl-D-glucosamine 1-phosphate + H+ + UTP -> Diphosphate + UDP-N-acetyl-alpha-D-glucosamine(2-) in the cytosol. UDP-N-Acetylglucosamine Diphosphorylase (EC 2.7.7.23), encoded by (HMPREF1549_RS02785 or HMPREF1549_RS05845) and (HMPREF1549_RS02785 or HMPREF1549_RS05845).
- UDP-N-acetyl-alpha-D-glucosamine(2-) <-> UDP-N-acetyl-D-mannosamine in the cytosol. UDP-N-acetylglucosamine 2-epimerase (EC 5.1.3.14), encoded by HMPREF1549_RS00190 or HMPREF1549_RS10940.
- UDP-N-acetyl-D-mannosamine + Undecaprenyl diphospho N-acetyl-glucosamine <-> N-Acetyl-beta-D-mannosaminyl-1,4-N-acetyl-D- glucosaminyldiphosphoundecaprenol + H+ + UDP in the cytosol. beta-1,4-N-acetylmannosaminyltransferase (EC 2.4.1.187), no gene assigned.
- UDP-N-acetyl-alpha-D-glucosamine(2-) <-> UDP-N-acetyl-D-galactosamine(2-) in the cytosol. UDP-N-Acetylglucosamine 4-Epimerase (EC 5.1.3.7), encoded by HMPREF1549_RS12165 or HMPREF1549_RS02755 or HMPREF1549_RS15385.
- Phosphoenolpyruvate + UDP-N-acetyl-alpha-D-glucosamine(2-) <-> phosphate + UDP-N-acetyl-3-O-(1-carboxyvinyl)-D-glucosamine in the cytosol. UDP-N-acetylglucosamine 1-carboxyvinyltransferase (EC 2.5.1.7), encoded by HMPREF1549_RS07630.
- UDP-D-galactose(2-) -> UDP-D-galacto-1,4-furanose in the cytosol. UDPgalactopyranose mutase (EC 5.4.99.9), encoded by HMPREF1549_RS12095.

Genes: HMPREF1549_RS06165, HMPREF1549_RS10195, HMPREF1549_RS03115, HMPREF1549_RS11530, HMPREF1549_RS11510, HMPREF1549_RS04775, HMPREF1549_RS00190, HMPREF1549_RS10940, HMPREF1549_RS12165, HMPREF1549_RS02755, HMPREF1549_RS15385, HMPREF1549_RS07630, HMPREF1549_RS02785, HMPREF1549_RS05845, HMPREF1549_RS12095

Subsystem: Aminosugar metabolism